AGORA2 Escherichia coli KTE215: Vitamin B2 metabolism
Organism: Escherichia coli KTE215
16 reactions and 24 genes.

1. 3,4-Dihydroxy-2-butanone-4-phosphate synthase (DB4PS), EC 4.1.99.12
   D-ribulose 5-phosphate(2-) => 3,4-dihydroxy-2-butanone 4-phosphate + Formate + H+  (cytosol)
   Genes: 1181761.3.3500_6.peg

2. riboflavin synthase (RBFSa), EC 2.5.1.9
   4-(1-D-Ribitylamino)-5-aminouracil + 3,4-dihydroxy-2-butanone 4-phosphate => 6,7-Dimethyl-8-(1-D-ribityl)lumazine + 2 H2O + phosphate  (cytosol)
   Genes: 1181761.3.576_8.peg

3. riboflavin synthase (RBFSb), EC 2.5.1.9
   2 6,7-Dimethyl-8-(1-D-ribityl)lumazine => 4-(1-D-Ribitylamino)-5-aminouracil + Riboflavin  (cytosol)
   Genes: 1181761.3.1863_10.peg

4. CTP:riboflavin 5-phosphotransferase (RBF5PT)
   CTP + Riboflavin <=> CDP + FMN + H+  (cytosol)
   Genes: WP_001296434.1

5. Acid Phosphatase (FMN) (ACP1_FMN_), EC 3.1.3.2
   FMN + H2O => phosphate + Riboflavin  (cytosol)
   Genes: WP_000114251.1

6. Riboflavin Kinase (RBFK), EC 2.7.1.26
   ATP + Riboflavin => ADP + FMN + H+  (cytosol)
   Genes: 1181761.3.199_19_17.peg

7. FMN Adenylyltransferase (FMNAT), EC 2.7.7.2
   ATP + FMN + H+ => FAD + Diphosphate  (cytosol)
   Genes: 1181761.3.199_19_17.peg

8. FMN reductase (FMNRx), EC 1.5.1.29
   FMN + H+ + NADH => Reduced FMN + NAD+  (cytosol)
   Genes: WP_001179443.1 or WP_001028095.1 or A175_RS18000

9. diaminohydroxyphosphoribosylaminopryrimidine deaminase (25drapp) (DHPPDA2), EC 3.5.4.26
   2,5-Diamino-6-(ribosylamino)-4-(3H)-pyrimidinone 5-phosphate + H2O + H+ => 5-Amino-6-(5-phosphoribosylamino)uracil + Ammonium  (cytosol)
   Genes: 1181761.3.575_2_5.peg

10. 5-amino-6-(5-phosphoribosylamino)uracil reductase (APRAUR), EC 1.1.1.193
   5-Amino-6-(5-phosphoribosylamino)uracil + H+ + NADPH => 5-Amino-6-(5-phosphoribitylamino)uracil + NADP+  (cytosol)
   Genes: 1181761.3.575_2_5.peg

11. pyrimidine phosphatase (PMDPHT), EC 3.1.3.-
   5-Amino-6-(5-phosphoribitylamino)uracil + H2O => 4-(1-D-Ribitylamino)-5-aminouracil + phosphate  (cytosol)
   Genes: WP_001350296.1

12. Ferroxidase (FERO), EC 1.16.3.1
   4 Fe2+ + 4 H+ + O2 => 4 Fe3+ + 2 H2O  (cytosol)
   Genes: A175_RS18630

13. GTP cyclohydrolase II (GTPCII), EC 3.5.4.25
   GTP + 3 H2O => 2,5-Diamino-6-hydroxy-4-(5-phosphoribosylamino)-pyrimidine + Formate + 2 H+ + Diphosphate  (cytosol)
   Genes: 1181761.3.1553.peg

14. diaminohydroxyphosphoribosylaminopyrimidine deaminase (DHPPDA), EC 3.5.4.26
   2,5-Diamino-6-hydroxy-4-(5-phosphoribosylamino)-pyrimidine + H2O + H+ => 5-Amino-6-(5-phosphoribosylamino)uracil + Ammonium  (cytosol)
   Genes: (A175_RS20335 and A175_RS20335) or (A175_RS08000 or WP_000012245.1)

15. GTP diphosphokinase (GTPDPK), EC 2.7.6.5
   ATP + GTP => AMP + Guanosine 3-diphosphate 5-triphosphate + H+  (cytosol)
   Genes: A175_RS08530 or A175_RS03645 or WP_000226815.1

16. 5-Nucleotidase (dTMP) (NTD5_a), EC 3.1.3.35, 3.1.3.5, 3.1.3.89
   H2O + NMN => phosphate + N-Ribosylnicotinamide  (cytosol)
   Genes: (A175_RS20010 or A175_RS02140 or A175_RS02145 or A175_RS02130) or A175_RS01510